One subsystem of YL58 (AGStecher/OMM12-Resource), a genome-scale metabolic model of Blautia producta: 4 reactions and 1 gene.

1. 3beta-hydroxysteroid dehydrogenase, EC 1.1.1.391
   H+ + NADH + (5beta,7alpha,12alpha)-7,12-dihydroxy-3-oxocholan-24-oate <=> NAD + (3beta,5beta,7alpha,12alpha)-3,7,12-trihydroxycholan-24-oate  (cytosol)
   Genes: QQQ92809_1

2. 3beta-hydroxycholanate 3-dehydrogenase (NAD+) forming isoLCA, EC 1.1.1.391
   NAD + Isolithocholate <=> H+ + NADH + 3-Oxo-5beta-cholanate  (cytosol)
   Genes: QQQ92809_1

3. 3beta-hydroxycholanate 3-dehydrogenase (NAD+) forming isoDCA, EC 1.1.1.391
   NAD + 3beta,12alpha-dihydroxy-5beta-cholan-24-oate <=> H+ + NADH + (5beta,12alpha)-12-hydroxy-3-oxocholan-24-oate  (cytosol)
   Genes: QQQ92809_1

4. 3-beta hydroxysteroid dehydrogenase, NAD+ dependent, EC 1.1.1.391
   H+ [cytosol] + NADH [cytosol] + (5beta,7alpha,12alpha)-7,12-dihydroxy-3-oxocholan-24-oate [extracellular space] <=> NAD [cytosol] + (3beta,5beta,7alpha,12alpha)-3,7,12-trihydroxycholan-24-oate [extracellular space]
   Genes: QQQ92809_1

Subsystem: iso-bile acids biosynthesis I